Magnetospirillum magneticum AMB-1 (ModelSEED/ProjectNotebooks): Carbon fixation in photosynthetic organisms
Organism: Paramagnetospirillum magneticum
4 reactions and 6 genes.
The model file names no subsystems; reactions are grouped by the subsystem or pathway that their identifiers have in BiGG, VMH, KEGG or MetaCyc, so a group may be only a fragment of its pathway.

reaction | equation | compartment | EC | gene rule | PMID
rxn00785: D-Fructose 6-phosphate:D-glyceraldehyde-3-phosphate glycolaldehyde | D-fructose-6-phosphate + Glyceraldehyde3-phosphate <-> D-Erythrose4-phosphate + D-Xylulose5-phosphate | cytosol | 2.2.1.1 | peg_67 or peg_66 or peg_1232 | -
rxn01334: Sedoheptulose 1,7-bisphosphate D-glyceraldehyde-3-phosphate-lyase | Sedoheptulose 1,7-bisphosphate <-> D-Erythrose4-phosphate + Glycerone-phosphate | cytosol | 4.1.2.-, 4.1.2.13 | peg_1231 | -
rxn01111: ATP:D-ribulose-5-phosphate 1-phosphotransferase | ATP + D-Ribulose5-phosphate <-> ADP + D-Ribulose 1,5-bisphosphate | cytosol | 2.7.1.19 | peg_2390 | -
rxn00018: D-Ribulose 1,5-bisphosphate carboxy-lyase (dimerizing) | H2O + CO2 + D-Ribulose 1,5-bisphosphate <-> 2 3-Phosphoglycerate + 2 H+ | cytosol | 4.1.1.39 | peg_2391 | -